SRR9219960.asm1 (Gibbons-Lab/2021_microbiome_course_data): Pyruvate metabolism
Organism: an organism or community that the file does not name
22 reactions and 28 genes.
The model file names no subsystems; reactions are grouped by the subsystem or pathway that their identifiers have in BiGG, VMH, KEGG or MetaCyc, so a group may be only a fragment of its pathway.

1. AADb
   Acetate + ATP <=> Acetyl-adenylate + Diphosphate  (cytosol)
   Genes: k141_123_5

2. AADa
   Acetyl-adenylate + Coenzyme A <=> Acetyl-CoA + AMP  (cytosol)
   Genes: k141_123_5

3. Acetaldehyde dehydrogenase (acetylating), EC 1.2.1.10
   Acetaldehyde + Coenzyme A + Nicotinamide adenine dinucleotide <=> Acetyl-CoA + H+ + Nicotinamide adenine dinucleotide - reduced  (cytosol)
   Genes: k141_54_11

4. Phosphotransacetylase, EC 2.3.1.8
   Acetyl-CoA + Phosphate <=> Acetyl phosphate + Coenzyme A  (cytosol)
   Genes: k141_172_7

5. Acetate kinase, EC 2.7.2.1, 2.7.2.15
   Acetate + ATP <=> Acetyl phosphate + ADP  (cytosol)
   Genes: k141_179_19

6. 2-alpha-Hydroxyethylthiamine diphosphate lipoamide
   Hydroxy ethyl Thiamin diphosphate + Lipoamide <=> S-Acetyldihydrolipoamide + Thiamine diphosphate  (cytosol)
   Genes: k141_178_55 or (k141_178_55 and k141_178_56)

7. Acetyl-CoA synthetase, EC 6.2.1.1
   Acetate + ATP + Coenzyme A => Acetyl-CoA + AMP + Diphosphate  (cytosol)
   Genes: k141_123_5

8. Aldose reductase (acetol)
   Acetol cytosol + H+ + Nicotinamide adenine dinucleotide phosphate - reduced => (S)-Propane-1,2-diol + Nicotinamide adenine dinucleotide phosphate  (cytosol)
   Genes: k141_30_6 or k141_49_25 or k141_54_11

9. L LACD
   2 Ferricytochrome c C42H52FeN8O6S2 + L-Lactate => 2 Ferrocytochrome c C42H53FeN8O6S2 + Pyruvate  (cytosol)
   Genes: k141_112_56

10. D3AIBT
   D-3-Amino-isobutanoate + Pyruvate <=> 2-Methyl-3-oxopropanoate + L-Alanine  (cytosol)

11. D-lactate dehydrogenase, EC 1.1.1.28
   D-Lactate + Nicotinamide adenine dinucleotide <=> H+ + Nicotinamide adenine dinucleotide - reduced + Pyruvate  (cytosol)
   Genes: k141_43_8

12. Pyruvate formate lyase, EC 2.3.1.54
   Coenzyme A + Pyruvate => Acetyl-CoA + Formate  (cytosol)
   Genes: k141_19_36 or k141_19_37 or (k141_19_36 and k141_19_37)

13. Pyruvate flavodoxin oxidoreductase, EC 1.2.7.-, 1.2.7.1
   Coenzyme A + Flavodoxin (oxidized) - obsolete + H+ + Pyruvate => Acetyl-CoA + CO2 + Flavodoxin (reduced) - obsolete  (cytosol)
   Genes: k141_51_27

14. Pyruvate oxidase
   H+ + O2 + Phosphate + Pyruvate => Acetyl phosphate + CO2 + Hydrogen peroxide  (cytosol)
   Genes: k141_87_5

15. Lactate racemase, EC 5.1.2.1
   L-Lactate <=> D-Lactate  (cytosol)
   Genes: k141_180_13

16. Sodium transport out via ABC system, EC 3.6.3.15, 3.6.3.7
   ATP [cytosol] + H2O [cytosol] + Sodium [cytosol] => ADP [cytosol] + H+ [cytosol] + Sodium [extracellular space] + Phosphate [cytosol]
   Genes: k141_6_11 or (k141_83_34 and k141_83_35 and k141_83_36 and k141_83_37 and k141_83_40)

17. Oxaloacetate decarboxylase, EC 1.1.1.38, 1.1.1.40, 4.1.1.3
   H+ + Oxaloacetate => CO2 + Pyruvate  (cytosol)
   Genes: k141_49_26 and k141_49_33

18. Oxaloacetate decarboxylase sodium pump
   H+ [cytosol] + 2 Sodium [cytosol] + Oxaloacetate [cytosol] => CO2 [cytosol] + 2 Sodium [periplasm] + Pyruvate [cytosol]
   Genes: k141_49_26 and k141_49_33

19. Alcohol dehydrogenase  reverse rxn  acetaldehyde   ethanol, EC 1.1.1.1, 1.1.1.71
   Acetaldehyde + H+ + Nicotinamide adenine dinucleotide - reduced <=> Ethanol + Nicotinamide adenine dinucleotide  (cytosol)
   Genes: k141_172_24 or k141_24_18 or k141_72_4

20. Alcohol dehydrogenase (ethanol), EC 1.1.1.1, 1.1.1.71
   Ethanol + Nicotinamide adenine dinucleotide <=> Acetaldehyde + H+ + Nicotinamide adenine dinucleotide - reduced  (cytosol)
   Genes: k141_54_11

21. MLG
   Reduced glutathione + H+ + Methylglyoxal => S-lactoyl-glutathione  (cytosol)
   Genes: k141_83_32

22. SLGH
   H2O + S-lactoyl-glutathione => Reduced glutathione + 2 H+ + D-Lactate  (cytosol)
   Genes: k141_178_24

Genes: k141_123_5, k141_54_11, k141_179_19, k141_178_55, k141_178_56, k141_172_24, k141_24_18, k141_72_4, k141_30_6, k141_49_25, k141_43_8, k141_112_56, k141_180_13, k141_83_32, k141_6_11, k141_83_34, k141_83_35, k141_83_36, k141_83_37, k141_83_40, k141_49_26, k141_49_33, k141_19_36, k141_19_37, k141_51_27, k141_172_7, k141_87_5, k141_178_24